Purine catabolism in Yersinia enterocolitica subsp palearctica Y11
Subsystem of AGORA2 Yersinia enterocolitica subsp palearctica Y11, a genome-scale metabolic model of Yersinia enterocolitica subsp palearctica Y11, version 2.01. It holds 15 reactions and 13 genes.

- 5-amino-1-(5-phospho-D-ribosyl)imidazole-4-carboxylate + H+ → 5-amino-1-(5-phospho-D-ribosyl)imidazole + CO2 in the cytosol. 5aizc decarboxylase (EC 4.1.1.21), encoded by (purE [Y11_RS09290] and purK [Y11_RS09295]) or purK [Y11_RS09295] or purE [Y11_RS09290].
- 5-Hydroxyisourate + H2O ⇌ 5-Hydroxy-2-oxo-4-ureido-2,5-dihydro-1H-imidazole-5-carboxylate + H+ in the cytosol. 5-Hydroxyisourate amidohydrolase, encoded by Y11_RS12605 [WP_005162540.1] or pyrC [Y11_RS02405] or pyrC [WP_005157921.1].
- Adenosine + H2O + H+ → Inosine + Ammonium in the cytosol. Adenosine Deaminase (EC 3.5.4.4), encoded by add [Y11_RS04660] or add [WP_005164774.1].
- Inosine + phosphate ⇌ Hypoxanthine + alpha-D-Ribose 1-phosphate in the cytosol. Purine-Nucleoside Phosphorylase (Inosine) (EC 2.4.2.1, 2.4.2.15), encoded by (Y11_RS04250 or deoD [Y11_RS18105]) or deoD [WP_005159070.1].
- Deoxyinosine + phosphate ⇌ 2-Deoxy-D-ribose 1-phosphate + Hypoxanthine in the cytosol. Purine-Nucleoside Phosphorylase (Deoxyinosine) (EC 2.4.2.1, 2.4.2.4), encoded by (deoD [Y11_RS18105] or Y11_RS04250) or deoD [WP_005159070.1].
- 2-deoxyadenosine + phosphate ⇌ 2-Deoxy-D-ribose 1-phosphate + Adenine in the cytosol. Purine-Nucleoside Phosphorylase (Deoxyadenosine) (EC 2.4.2.1), encoded by (Y11_RS04250 or deoD [Y11_RS18105]) or deoD [WP_005159070.1].
- Deoxyguanosine + phosphate ⇌ 2-Deoxy-D-ribose 1-phosphate + Guanine in the cytosol. Purine-Nucleoside Phosphorylase (Deoxyguanosine) (EC 2.4.2.1, 2.4.2.4), encoded by (deoD [Y11_RS18105] or Y11_RS04250) or deoD [WP_005159070.1].
- Guanine + H2O + H+ → Ammonium + Xanthine in the cytosol. Guanine Deaminase (EC 3.5.4.3), encoded by add [WP_005164774.1] or add [Y11_RS04660].
- 5-Phospho-alpha-D-ribose 1-diphosphate + Xanthine → Diphosphate + Xanthosine 5-phosphate in the cytosol. xanthine phosphoribosyltransferase (EC 2.4.2.22, 2.4.2.8), encoded by hpt [Y11_RS18765] or gpt [Y11_RS10005] or gpt [WP_005160515.1].
- Guanosine + phosphate ⇌ Guanine + alpha-D-Ribose 1-phosphate in the cytosol. Purine-Nucleoside Phosphorylase (Guanosine) (EC 2.4.2.1, 2.4.2.15), encoded by (deoD [Y11_RS18105] or Y11_RS04250) or deoD [WP_005159070.1].
- Nebularine + phosphate ⇌ Purine + alpha-D-Ribose 1-phosphate in the cytosol. Purine nucleoside:orthophosphate ribosyltransferase, encoded by deoD [WP_005159070.1].
- Adenosine + H2O → Adenine + D-ribose in the cytosol. adenosine hydrolase (EC 3.2.2.8), encoded by Y11_RS11235.
- H2O + IMP → Inosine + phosphate in the cytosol. 5-Nucleotidase (IMP) (EC 3.1.3.5, 3.1.3.99), encoded by Y11_RS08710 or ushA [Y11_RS09360].
- 5-Ureido-4-imidazole carboxylate + H2O + 2 H+ ⇌ 4-Amino-5-imidazolecarboxylic acid + CO2 + Ammonium in the cytosol. 5-Ureido-4-imidazole carboxylate hydrolase, encoded by aguA [Y11_RS10995] or aguA [WP_005157121.1].
- H2O + Ureidoglycine ⇌ Ammonium + (-)-Ureidoglycolate in the cytosol. Ureidoglycine aminohydrolase (EC 3.5.3.26), encoded by aguA [Y11_RS10995] or aguA [WP_005157121.1].